Cardiolipin Biosynthesis CL(i-12:0/a-17:0/i-12:0/i-16:0)[rac] (SMP0419968)

Organism: Mus musculus
Category: Metabolite Pathway / Metabolic

Summary
Cardiolipin (CL) is an important component of the inner mitochondrial membrane where it constitutes about 20% of the total lipid composition. It is essential for the optimal function of numerous enzymes that are involved in mitochondrial energy metabolism (Wikipedia). Cardiolipin biosynthesis occurs mainly in the mitochondria, but there also exists an alternative synthesis route for CDP-diacylglycerol that takes place in the endoplasmic reticulum. This second route may supplement this pathway. All membrane-localized enzymes are coloured dark green in the image. First, dihydroxyacetone phosphate (or glycerone phosphate) from glycolysis is used by the cytosolic enzyme glycerol-3-phosphate dehydrogenase [NAD(+)] to synthesize sn-glycerol 3-phosphate. Second, the mitochondrial outer membrane enzyme glycerol-3-phosphate acyltransferase esterifies an acyl-group to the sn-1 position of sn-glycerol 3-phosphate to form 1-acyl-sn-glycerol 3-phosphate (lysophosphatidic acid or LPA). Third, the enzyme 1-acyl-sn-glycerol-3-phosphate acyltransferase converts LPA into phosphatidic acid (PA or 1,2-diacyl-sn-glycerol 3-phosphate) by esterifying an acyl-group to the sn-2 position of the glycerol backbone. PA is then transferred to the inner mitochondrial membrane to continue cardiolipin synthesis. Fourth, magnesium-dependent phosphatidate cytidylyltransferase catalyzes the conversion of PA into CDP-diacylglycerol. Fifth, CDP-diacylglycerol--glycerol-3-phosphate 3-phosphatidyltransferase synthesizes phosphatidylglycerophosphate (PGP). Sixth, phosphatidylglycerophosphatase and protein-tyrosine phosphatase dephosphorylates PGP to form phosphatidylglycerol (PG). Last, cardiolipin synthase catalyzes the synthesis of cardiolipin by transferring a phosphatidyl group from a second CDP-diacylglycerol to PG. It requires a divalent metal cation cofactor.

Reactions among these elements
1. Dihydroxyacetone phosphate + NADH => Glycerol 3-phosphate + NAD; enzyme: Glycerol-3-phosphate dehydrogenase [NAD(+)], cytoplasmic (Gpd1)
2. Isododecanoyl-CoA + Glycerol 3-phosphate => Coenzyme A + LysoPA(i-12:0/0:0); enzyme: Glycerol-3-phosphate acyltransferase
3. LysoPA(i-12:0/0:0) + Anteisoheptadecanoyl-CoA => PA(i-12:0/a-17:0) + Coenzyme A; enzyme: 1-Acyl-sn-glycerol-3-phosphate acyltransferase epsilon
4. Cytidine triphosphate + PA(i-12:0/a-17:0) => Pyrophosphate + CDP-DG(i-12:0/a-17:0); enzyme: Phosphatidate cytidylyltransferase 2
5. CDP-DG(i-12:0/a-17:0) + Glycerol 3-phosphate => PGP(i-12:0/a-17:0) + Cytidine monophosphate; enzyme: CDP-diacylglycerol--glycerol-3-phosphate 3-phosphatidyltransferase, mitochondrial

Proteins
Glycerol-3-phosphate dehydrogenase [NAD(+)], cytoplasmic (Gpd1, P13707); Glycerol-3-phosphate dehydrogenase [NAD(+)], cytoplasmic (Gpd1, Q5DTS5); 1-Acyl-sn-glycerol-3-phosphate acyltransferase epsilon (Agpat5, Q9D1E8); 1-acyl-sn-glycerol-3-phosphate acyltransferase epsilon (Agpat5, Q8CGN6); Phosphatidate cytidylyltransferase 2 (Cds2, Q99L43); Phosphatidate cytidylyltransferase 2 (Cds2, Q6NSU1); CDP-diacylglycerol--glycerol-3-phosphate 3-phosphatidyltransferase, mitochondrial (Pgs1, Q8BHF7); CDP-diacylglycerol--glycerol-3-phosphate 3-phosphatidyltransferase, mitochondrial (Pgs1, Q8R4R7); Phosphatidylglycerophosphatase and protein-tyrosine phosphatase 1 (Ptpmt1, Q66GT5); Phosphatidylglycerophosphatase and protein-tyrosine phosphatase 1 (Ptpmt1, Q9D622); Glycerol-3-phosphate acyltransferase; Cardiolipin synthase

Genes in the diagram
Gpam, Crls1

Metabolites
Anteisoheptadecanoyl-CoA; CDP-DG(i-12:0/a-17:0); CDP-DG(i-12:0/i-16:0); Coenzyme A; Cytidine monophosphate; Cytidine triphosphate; Dihydroxyacetone phosphate; Glycerol 3-phosphate; Hydrogen Ion; Isododecanoyl-CoA; LysoPA(i-12:0/0:0); NAD; NADH; PA(i-12:0/a-17:0); PG(16:0/16:0); PGP(i-12:0/a-17:0); Phosphate; Pyrophosphate; Water

References
PMID 3027100, PMID 3755721, PMID 3015943, PMID 1721057, PMID 16682971, PMID 16141072